Glycolysis in an organism or community that the file does not name
Subsystem of SRR9219863.asm1 (Gibbons-Lab/2021_microbiome_course_data), a genome-scale metabolic model of an organism or community that the file does not name. It holds 3 reactions and 2 genes.
The model file names no subsystems; reactions are grouped by the subsystem or pathway that their identifiers have in BiGG, VMH, KEGG or MetaCyc, so a group may be only a fragment of its pathway.

reaction | equation | compartment | EC | gene rule | PMID
Dehydrogluconokinase | 2-Dehydro-D-gluconate + ATP + 2 H+ -> 6-Phospho-2-dehydro-D-gluconate + ADP | cytosol | 2.7.1.13 | k141_684_91 | -
Phosphogluconate 2 dehydrogenase | 6-Phospho-2-dehydro-D-gluconate + Nicotinamide adenine dinucleotide phosphate - reduced <-> 6-Phospho-D-gluconate + 2 H+ + Nicotinamide adenine dinucleotide phosphate | cytosol | 1.1.1.43 | k141_1182_43 | -
Gluconate 2 dehydrogenase  periplasm | D-Gluconate [periplasm] + Ubiquinone-8 [cytosol] <-> 2-Dehydro-D-gluconate [periplasm] + Ubiquinol-8 [cytosol] | several | - | - | -

Genes: k141_684_91, k141_1182_43